A KEGG organism pathway
Organism: Thamnophis sirtalis (common garter snake) (Eukaryotes > Animals > Reptiles > Squamata)
Projected from a reference pathway through KEGG orthologs, so not all of it need apply to this organism.
Only part of this genome's gene assignments is listed here. (part 12 of 12)

Further reactions:
  trans-3-Chloroacrylic acid <=> trans-3-Chloroallyl aldehyde. trans-3-Chloroallyl aldehyde + H2O <=> trans-3-Chloroacrylic acid + 2 H+ (R05237, EC 1.2.1.3). Catalysed by aldehyde dehydrogenase (NAD+): ALDH16A1, ALDH3A2, ALDH2.
  trans-3-Chloroallyl aldehyde <=> trans-3-Chloro-2-propene-1-ol. trans-3-Chloro-2-propene-1-ol + NAD+ <=> trans-3-Chloroallyl aldehyde + NADH + H+ (R05233, EC 1.1.1.1). Catalysed by S-(hydroxymethyl)glutathione dehydrogenase / alcohol dehydrogenase: 106556012.
  cis-3-Chloroacrylic acid <=> cis-3-Chloroallyl aldehyde. cis-3-Chloroallyl aldehyde + H2O <=> cis-3-Chloroacrylic acid + 2 H+ (R05238, EC 1.2.1.3). Catalysed by aldehyde dehydrogenase (NAD+): ALDH16A1, ALDH3A2, ALDH2.
  cis-3-Chloroallyl aldehyde <=> cis-3-Chloro-2-propene-1-ol. cis-3-Chloro-2-propene-1-ol + NAD+ <=> cis-3-Chloroallyl aldehyde + NADH + H+ (R05234, EC 1.1.1.1). Catalysed by S-(hydroxymethyl)glutathione dehydrogenase / alcohol dehydrogenase: 106556012.
  Chloroacetic acid <=> Chloroacetaldehyde. Chloroacetaldehyde + NAD+ + H2O <=> Chloroacetic acid + NADH + H+ (R05286, EC 1.2.1.3). Catalysed by aldehyde dehydrogenase (NAD+): ALDH16A1, ALDH3A2, ALDH2.
  Reduced riboflavin <=> Riboflavin. Reduced riboflavin + NADP+ <=> Riboflavin + NADPH + H+ (R05707, EC 1.5.1.30). Catalysed by biliverdin reductase / flavin reductase: BLVRB.
  Sialyl-Tn antigen <=> Tn antigen. CMP-N-acetylneuraminate + Tn antigen <=> CMP + Sialyl-Tn antigen (R05911, EC 2.4.3.3). Catalysed by alpha-N-acetylgalactosaminide alpha-2,6-sialyltransferase (sialyltransferase 7A): ST6GALNAC1.
  GT1aalpha <=> GD1a. CMP-N-acetylneuraminate + GD1a <=> CMP + GT1aalpha (R05945). Catalysed by N-acetylgalactosaminide alpha-2,6-sialyltransferase (sialyltransferase 7F): ST6GALNAC6 (106551569).
  GQ1balpha <=> GT1b. CMP-N-acetylneuraminate + GT1b <=> CMP + GQ1balpha (R05951). Catalysed by N-acetylgalactosaminide alpha-2,6-sialyltransferase (sialyltransferase 7F): ST6GALNAC6.
  GD1a <=> GM1b. CMP-N-acetylneuraminate + GM1b <=> CMP + GD1a (R05959, EC 2.4.3.7). Catalysed by N-acetylgalactosaminide alpha-2,6-sialyltransferase (sialyltransferase 7C): ST6GALNAC3; N-acetylgalactosaminide alpha-2,6-sialyltransferase (sialyltransferase 7D): ST6GALNAC4; N-acetylgalactosaminide alpha-2,6-sialyltransferase (sialyltransferase 7E): ST6GALNAC5 (106554971); N-acetylgalactosaminide alpha-2,6-sialyltransferase (sialyltransferase 7F): ST6GALNAC6.
  Forssman antigen <=> Globoside. H2O + Forssman antigen <=> N-Acetyl-D-galactosamine + Globoside (R05966, EC 3.2.1.49). Catalysed by alpha-N-acetylgalactosaminidase: NAGA (106537803), 106551524.
  Globo-H <=> Galactosylgloboside. GDP-L-fucose + Galactosylgloboside <=> GDP + Globo-H (R05968, EC 2.4.1.69). Catalysed by galactoside 2-L-fucosyltransferase 1/2: FUT2.
  Sialyl-3-paragloboside <=> IV3NeuAc,III3Fuc-nLc4Cer. GDP-L-fucose + Sialyl-3-paragloboside <=> GDP + IV3NeuAc,III3Fuc-nLc4Cer (R06075, EC 2.4.1.-). Catalysed by galactoside alpha-1,3-fucosyltransferase 4: FUT4; galactoside alpha-1,3-fucosyltransferase 7: FUT7 (106542581).
  Gal-TypeIIA glycolipid <=> Type IIIH glycolipid. GDP-L-fucose + Gal-TypeIIA glycolipid <=> GDP + Type IIIH glycolipid (R06031, EC 2.4.1.69). Catalysed by galactoside 2-L-fucosyltransferase 1/2: FUT2.
  20-HETE <=> Arachidonate. Arachidonate + [Reduced NADPH---hemoprotein reductase] + Oxygen <=> 20-HETE + [Oxidized NADPH---hemoprotein reductase] + H2O (R07041, EC 1.14.14.80). Catalysed by long-chain fatty acid omega-monooxygenase: CYP2U1 (106551326).
  11H-14,15-EETA <=> 15(S)-HPETE. 15(S)-HPETE <=> 11H-14,15-EETA (R07043, EC 1.14.14.1). Catalysed by cytochrome P450 family 2 subfamily C: 106538299.
  15(S)-HPETE <=> Arachidonate. Arachidonate + Oxygen <=> 15(S)-HPETE (R01593, EC 1.13.11.33). Catalysed by arachidonate 15-lipoxygenase (second type) / 8-lipoxygenase (S-type): 106553882.
  15(S)-HPETE <=> (15S)-15-Hydroxy-5,8,11-cis-13-trans-eicosatetraenoate. 2 Glutathione + 15(S)-HPETE <=> Glutathione disulfide + (15S)-15-Hydroxy-5,8,11-cis-13-trans-eicosatetraenoate + H2O (R07035, EC 1.11.1.12). Catalysed by phospholipid-hydroperoxide glutathione peroxidase: GPX4.
  15(S)-HPETE <=> 15H-11,12-EETA (R07042, EC 1.14.14.1). Catalysed by cytochrome P450 family 2 subfamily C: 106538299.
  19(S)-HETE <=> Arachidonate. Arachidonate + [Reduced NADPH---hemoprotein reductase] + Oxygen <=> 19(S)-HETE + [Oxidized NADPH---hemoprotein reductase] + H2O (R07046, EC 1.14.14.80). Catalysed by long-chain fatty acid omega-monooxygenase: CYP2U1.
  9(10)-EpOME <=> Linoleate. Linoleate + Oxygen + NADPH + H+ <=> 9(10)-EpOME + NADP+ + H2O (R07055, EC 1.14.14.1). Catalysed by cytochrome P450 family 2 subfamily C: 106538299.
  12(13)-EpOME <=> Linoleate. Linoleate + Oxygen + NADPH + H+ <=> 12(13)-EpOME + NADP+ + H2O (R07056, EC 1.14.14.1). Catalysed by cytochrome P450 family 2 subfamily C: 106538299.
  1-(1-Alkenyl)-sn-glycero-3-phosphoethanolamine <=> O-1-Alk-1-enyl-2-acyl-sn-glycero-3-phosphoethanolamine. O-1-Alk-1-enyl-2-acyl-sn-glycero-3-phosphoethanolamine + H2O <=> 1-(1-Alkenyl)-sn-glycero-3-phosphoethanolamine + Carboxylate (R07379, EC 3.1.1.4). Catalysed by secretory phospholipase A2: 106541061, PLA2G10, 106552964; phospholipase B1, membrane-associated: PLB1; cytosolic phospholipase A2: 106540727, 106547743; HRAS-like suppressor 3: 106550446.
  1-(1-Alkenyl)-sn-glycero-3-phosphoethanolamine <=> 1-(1-Alkenyl)-sn-glycerol. 1-(1-Alkenyl)-sn-glycero-3-phosphoethanolamine + H2O <=> 1-(1-Alkenyl)-sn-glycerol + Ethanolamine phosphate (R07380, EC 3.1.4.-). Catalysed by ectonucleotide pyrophosphatase/phosphodiesterase family member 6: ENPP6 (106545434).
  1-(1-Alkenyl)-sn-glycero-3-phosphoethanolamine <=> 1-(1-Alkenyl)-sn-glycero-3-phosphate. 1-(1-Alkenyl)-sn-glycero-3-phosphoethanolamine + H2O <=> 1-(1-Alkenyl)-sn-glycero-3-phosphate + Ethanolamine (R07388, EC 3.1.4.39). Catalysed by ectonucleotide pyrophosphatase/phosphodiesterase family member 2: ENPP2 (106555397); lysophospholipase D: GDPD3 (106546558), GDPD1 (106553978).
  9-cis-Retinol <=> 9-cis-Retinal. 9-cis-Retinol + NAD+ <=> 9-cis-Retinal + NADH + H+ (R08382, EC 1.1.1.315). Catalysed by 11-cis-retinol dehydrogenase / 3alpha-hydroxysteroid dehydrogenase: RDH5.
  9-cis-Retinal <=> 9-cis-Retinoic acid. 9-cis-Retinal + NAD+ + H2O <=> 9-cis-Retinoic acid + NADH + H+ (R08385, EC 1.2.1.36). Catalysed by retinal dehydrogenase: ALDH1A2, ALDH1A1.
  9-cis-Retinol <=> 9-cis-Retinal. 9-cis-Retinol + NADP+ <=> 9-cis-Retinal + NADPH + H+ (R08383, EC 1.1.1.-). Catalysed by dehydrogenase/reductase SDR family member 4: 106542970; retinol dehydrogenase 12: 106544503.
  Allopregnanolone <=> 5alpha-Pregnane-3alpha,17alpha-diol-20-one. Allopregnanolone + [Reduced NADPH---hemoprotein reductase] + Oxygen <=> 5alpha-Pregnane-3alpha,17alpha-diol-20-one + [Oxidized NADPH---hemoprotein reductase] + H2O (R13213, EC 1.14.14.19). Catalysed by steroid 17alpha-monooxygenase / 17alpha-hydroxyprogesterone deacetylase: CYP17A1.
  N-Acetyl-D-galactosamine <=> N-Acetyl-alpha-D-galactosamine 1-phosphate. N-Acetyl-D-galactosamine + ATP <=> N-Acetyl-alpha-D-galactosamine 1-phosphate + ADP (R08967, EC 2.7.1.157). Catalysed by N-acetylgalactosamine kinase: GALK2 (106552931).
  Links Long-chain acyl-CoA and CoA. Long-chain acyl-CoA + H2O <=> Long-chain fatty acid + CoA (R09450, EC 3.1.2.2). Catalysed by acyl-coenzyme A thioesterase 1/2/4: 106541789; acyl-coenzyme A thioesterase THEM4: 106543935, 106543944; acyl-coenzyme A thioesterase 7: ACOT7; acyl-coenzyme A thioesterase MBLAC2: MBLAC2 (106539014).
  FADH2 <=> FAD. FAD + NADPH + H+ <=> FADH2 + NADP+ (R09520, EC 1.5.1.30). Catalysed by biliverdin reductase / flavin reductase: BLVRB.
  Phosphatidylinositol-3,4,5-trisphosphate <=> 1-Phosphatidyl-1D-myo-inositol 3,4-bisphosphate. Phosphatidylinositol-3,4,5-trisphosphate + H2O <=> 1-Phosphatidyl-1D-myo-inositol 3,4-bisphosphate + Orthophosphate (R09827, EC 3.1.3.36, 3.1.3.86). Catalysed by inositol polyphosphate 5-phosphatase INPP5B/F: OCRL; phosphatidylinositol-3,4,5-trisphosphate 5-phosphatase 1: INPP5D (106550701); phosphatidylinositol-3,4,5-trisphosphate 5-phosphatase 2: INPPL1 (106553455); inositol polyphosphate 5-phosphatase INPP5E: INPP5E; synaptojanin: SYNJ2, 106550433, SYNJ1.
  Leukotriene C4 <=> Leukotriene D4. Leukotriene C4 + H2O <=> Leukotriene D4 + L-Glutamate (R09875, EC 3.4.19.14). Catalysed by gamma-glutamyltranspeptidase / glutathione hydrolase / leukotriene-C4 hydrolase: GGT5, GGT1.
  2,3-Epoxymenaquinone <=> Menaquinol. 2,3-Epoxymenaquinone + Gla protein + H2O <=> Menaquinol + Gla protein precursor + CO2 + Oxygen (R09991, EC 4.1.1.90). Catalysed by vitamin K-dependent gamma-carboxylase: GGCX.
  2,3-Epoxymenaquinone <=> Menaquinone. 2,3-Epoxymenaquinone + Dithiothreitol <=> Menaquinone + Oxidized dithiothreitol + H2O (R09992, EC 1.17.4.4). Catalysed by vitamin-K-epoxide reductase (warfarin-sensitive): VKORC1L1, VKORC1.
  Linamarin <=> Acetone cyanohydrin. Linamarin + H2O <=> Acetone cyanohydrin + beta-D-Glucose (R10040, EC 3.2.1.21). Catalysed by beta-glucosidase: 106545539.
  N-Acetylaspartylglutamylglutamate <=> N-Acetylaspartylglutamate. N-Acetylaspartylglutamylglutamate + H2O <=> N-Acetylaspartylglutamate + L-Glutamate (R10688, EC 3.4.17.21). Catalysed by glutamate carboxypeptidase II (folate hydrolase 1): 106554598.
  N-Acetylaspartylglutamate <=> N-Acetyl-L-aspartate. ATP + N-Acetyl-L-aspartate + L-Glutamate <=> ADP + Orthophosphate + N-Acetylaspartylglutamate (R10678, EC 6.3.2.41). Catalysed by beta-citrylglutamate/N-acetylaspartylglutamate synthase: RIMKLB.
  N-Acetylaspartylglutamate <=> N-Acetyl-L-aspartate. N-Acetylaspartylglutamate + H2O <=> N-Acetyl-L-aspartate + L-Glutamate (R10687, EC 3.4.17.21). Catalysed by glutamate carboxypeptidase II (folate hydrolase 1): 106554598.
  Very-long-chain (3R)-3-hydroxyacyl-CoA <=> Very-long-chain 3-oxoacyl-CoA. Very-long-chain (3R)-3-hydroxyacyl-CoA + NADP+ <=> Very-long-chain 3-oxoacyl-CoA + NADPH + H+ (R10826, EC 1.1.1.330). Catalysed by 17beta-estradiol 17-dehydrogenase / very-long-chain 3-oxoacyl-CoA reductase: HSD17B12.
  Very-long-chain (3R)-3-hydroxyacyl-CoA <=> Very-long-chain trans-2,3-dehydroacyl-CoA. Very-long-chain (3R)-3-hydroxyacyl-CoA <=> Very-long-chain trans-2,3-dehydroacyl-CoA + H2O (R10827, EC 4.2.1.134). Catalysed by very-long-chain (3R)-3-hydroxyacyl-CoA dehydratase: HACD4 (106542103), HACD1 (106543610), HACD3 (106547910), HACD2 (106553088).
  1-Phosphatidyl-1D-myo-inositol 3,5-bisphosphate <=> 1-Phosphatidyl-1D-myo-inositol 5-phosphate. 1-Phosphatidyl-1D-myo-inositol 3,5-bisphosphate + H2O <=> 1-Phosphatidyl-1D-myo-inositol 5-phosphate + Orthophosphate (R10928, EC 3.1.3.95). Catalysed by myotubularin: MTM1; myotubularin-related protein 1/2: MTMR2 (106549719), MTMR1 (106551917); myotubularin-related protein 3/4: MTMR3 (106550435), MTMR4 (106554552); myotubularin-related protein 6/7/8: MTMR6 (106539113), 106545980, MTMR7 (106548989), MTMR8 (106554678); myotubularin-related protein 14: MTMR14 (106554353).
  1-Phosphatidyl-1D-myo-inositol 5-phosphate <=> 1-Phosphatidyl-D-myo-inositol 4,5-bisphosphate. ATP + 1-Phosphatidyl-1D-myo-inositol 5-phosphate <=> ADP + 1-Phosphatidyl-D-myo-inositol 4,5-bisphosphate (R05803, EC 2.7.1.149). Catalysed by 1-phosphatidylinositol-5-phosphate 4-kinase: PIP4K2B (106542496), PIP4K2C (106548252), PIP4K2A (106549913).
  (S)-2-Aminobutanoate <=> 2-Oxobutanoate. (S)-2-Aminobutanoate + 2-Oxoglutarate <=> 2-Oxobutanoate + L-Glutamate (R10991, EC 2.6.1.42). Catalysed by branched-chain amino acid aminotransferase: BCAT2, BCAT1.
  (S)-2-Aminobutanoate <=> 2-Oxobutanoate. L-Alanine + 2-Oxobutanoate <=> Pyruvate + (S)-2-Aminobutanoate (R10992, EC 2.6.1.44). Catalysed by alanine-glyoxylate transaminase / (R)-3-amino-2-methylpropionate-pyruvate transaminase: AGXT2.
  (S)-2-Aminobutanoate <=> gamma-L-Glutamyl-L-2-aminobutyrate. ATP + L-Glutamate + (S)-2-Aminobutanoate <=> ADP + Orthophosphate + gamma-L-Glutamyl-L-2-aminobutyrate (R10993, EC 6.3.2.2). Catalysed by glutamate---cysteine ligase catalytic subunit: GCLC; glutamate---cysteine ligase regulatory subunit: GCLM.
  gamma-L-Glutamyl-L-2-aminobutyrate <=> Ophthalmate. ATP + gamma-L-Glutamyl-L-2-aminobutyrate + Glycine <=> ADP + Orthophosphate + Ophthalmate (R10994, EC 6.3.2.3). Catalysed by glutathione synthase: GSS.
  1-Phosphatidyl-1D-myo-inositol 3,5-bisphosphate <=> 1-Phosphatidyl-1D-myo-inositol 3-phosphate. 1-Phosphatidyl-1D-myo-inositol 3,5-bisphosphate + H2O <=> 1-Phosphatidyl-1D-myo-inositol 3-phosphate + Orthophosphate (R12124, EC 3.1.3.-). Catalysed by phosphatidylinositol 3,5-bisphosphate 5-phosphatase: FIG4 (106541495).
  Dolichol <=> Dolichyl phosphate. CTP + Dolichol <=> CDP + Dolichyl phosphate (R01018, EC 2.7.1.108). Catalysed by dolichol kinase: DOLK (106542064).
  Dolichol <=> Dolichal. Dolichol + NADP+ <=> Dolichal + NADPH + H+ (R13403, EC 1.1.1.441). Catalysed by polyprenol dehydrogenase [NAD(P)H]: DHRSX (106552481).
  C22972 <=> C22966 + Hexadecanoic acid. C22972 + H2O <=> C22966 + Hexadecanoic acid (R12687, EC 3.-.-.-). Catalysed by GPI inositol-deacylase: PGAP1.
  C22966 <=> C22967. C22966 + H2O <=> C22967 + Unsaturated fatty acid (R13395, EC 3.1.1.-). Catalysed by post-GPI attachment to proteins factor 3: PGAP3.
  Daidzin <=> Daidzein. Daidzin + H2O <=> Daidzein + beta-D-Glucose (R13051, EC 3.2.1.21). Catalysed by beta-glucosidase: 106545539.
  Sialyl-3-paragloboside <=> IV4GalNAcb-SPG ganglioside. Sialyl-3-paragloboside + UDP-N-acetyl-D-galactosamine <=> IV4GalNAcb-SPG ganglioside + UDP (R13169, EC 2.4.1.165). Catalysed by beta-1,4-N-acetylgalactosaminyltransferase 2: B4GALNT2 (106555947).
  5alpha-Pregnane-3,20-dione <=> 5alpha-Pregnan-17alpha-ol-3,20-dione. 5alpha-Pregnane-3,20-dione + [Reduced NADPH---hemoprotein reductase] + Oxygen <=> 5alpha-Pregnan-17alpha-ol-3,20-dione + [Oxidized NADPH---hemoprotein reductase] + H2O (R13212, EC 1.14.14.19). Catalysed by steroid 17alpha-monooxygenase / 17alpha-hydroxyprogesterone deacetylase: CYP17A1.
  (GlcN)1 (Man)3 (EtN)2 (P)2 (protein)1 (Ino-P)1 <=> (GalNAc)1 (GlcN)1 (Man)3 (EtN)2 (P)2 (protein)1 (Ino-P)1. UDP-N-acetyl-D-galactosamine + G13046 <=> UDP + G13350 (R13390). Catalysed by post-GPI attachment to proteins factor 4: PGAP4 (106551692).
  Polyprenol <=> ditrans,polycis-Polyprenal. Polyprenol + NAD+ <=> ditrans,polycis-Polyprenal + NADH + H+ (R13402, EC 1.1.1.441). Catalysed by polyprenol dehydrogenase [NAD(P)H]: DHRSX.
  21-Deoxycortisol <=> 11beta-Hydroxyandrost-4-ene-3,17-dione. 21-Deoxycortisol + [Reduced NADPH---hemoprotein reductase] + Oxygen <=> 11beta-Hydroxyandrost-4-ene-3,17-dione + Acetate + [Oxidized NADPH---hemoprotein reductase] + H2O (R13460, EC 1.14.14.32). Catalysed by steroid 17alpha-monooxygenase / 17alpha-hydroxyprogesterone deacetylase: CYP17A1.
  Acyl-[acyl-carrier protein] + Malonyl-[acyl-carrier protein] <=> 3-Oxoacyl-[acyl-carrier protein] + CO2 + Acyl-carrier protein (R02768, EC 2.3.1.179). Catalysed by 3-oxoacyl-[acyl-carrier-protein] synthase II: OXSM.

Other genes on the map:
  UQCRFS1 (106541302): ubiquinol-cytochrome c reductase iron-sulfur subunit [K00411; EC 7.1.1.8]
  CYC1 (106550243): ubiquinol-cytochrome c reductase cytochrome c1 subunit [K00413]
  UQCRC1 (106546049): ubiquinol-cytochrome c reductase core subunit 1 [K00414]
  UQCRC2 (106544334): ubiquinol-cytochrome c reductase core subunit 2 [K00415]
  UQCRH (106551279): ubiquinol-cytochrome c reductase subunit 6 [K00416]
  UQCRB (106541086): ubiquinol-cytochrome c reductase subunit 7 [K00417]
  UQCRQ (106556329): ubiquinol-cytochrome c reductase subunit 8 [K00418]
  UQCR10 (106554810): ubiquinol-cytochrome c reductase subunit 9 [K00419]
  SCD5 (106547652): stearoyl-CoA desaturase (Delta-9 desaturase) [K00507; EC 1.14.19.1]
  SCD (106551039): stearoyl-CoA desaturase (Delta-9 desaturase) [K00507; EC 1.14.19.1]
  106549009: galactosylgalactosylxylosylprotein 3-beta-glucuronosyltransferase 1 [K00735; EC 2.4.1.135]
  B3GAT1 (106552144): galactosylgalactosylxylosylprotein 3-beta-glucuronosyltransferase 1 [K00735; EC 2.4.1.135]
  ST6GAL2 (106540309): beta-galactoside alpha-2,6-sialyltransferase 2 isoform X1 [K00779; EC 2.4.3.1]
  ATP4A (106548299): H+/K+-exchanging ATPase subunit alpha [K01542; EC 7.2.2.19]
  ATP4B (106539185): potassium-transporting ATPase subunit beta [K01543; EC 7.2.2.19]
  ATP12A (106552003): non-gastric H+/K+-exchanging ATPase [K01544; EC 7.2.2.19]
  GLCE (106540160): heparosan-N-sulfate-glucuronate 5-epimerase [K01793; EC 5.1.3.17]
  ATP5PB (106539206): ATP synthase F(0) complex subunit B1, mitochondrial [K02127]
  ATP5MC3 (106548738): ATP synthase F(0) complex subunit C3, mitochondrial [K02128]
  ATP5MC1 (106555166): ATP synthase F(0) complex subunit C1, mitochondrial [K02128]
  ATP5MC2 (106555766): F-type H+-transporting ATPase subunit c [K02128]
  ATP5ME (106549695): ATP synthase subunit e, mitochondrial [K02129]
  ATP5PF (106541700): ATP synthase-coupling factor 6, mitochondrial [K02131]
  ATP5F1A (106549020): ATP synthase subunit alpha, mitochondrial [K02132]
  ATP5F1B (106556940): ATP synthase subunit beta, mitochondrial [K02133; EC 7.1.2.2]
  ATP5F1D (106539181): ATP synthase subunit delta, mitochondrial [K02134]
  ATP5F1C (106554004): ATP synthase subunit gamma, mitochondrial [K02136]
  ATP5PO (106551386): ATP synthase subunit O, mitochondrial [K02137]
  ATP5PD (106552278): F-type H+-transporting ATPase subunit d [K02138]
  ATP5MG (106540655): ATP synthase subunit g, mitochondrial [K02140]
  ATP6V1H (106543950): V-type proton ATPase subunit H [K02144]
  ATP6V1A (106552650): V-type H+-transporting ATPase subunit A [K02145; EC 7.1.2.2]
  106553626: V-type H+-transporting ATPase subunit A [K02145; EC 7.1.2.2]
  ATP6V0D2 (106551167): V-type proton ATPase subunit d 2 [K02146]
  ATP6V0D1 (106551706): V-type proton ATPase subunit d 1 [K02146]
  ATP6V1B2 (106556072): V-type proton ATPase subunit B, brain isoform [K02147]
  ATP6V1C1 (106550810): V-type proton ATPase subunit C 1 [K02148]
  ATP6V1C1 (106554562): V-type H+-transporting ATPase subunit C [K02148]
  ATP6V1D (106544075): V-type proton ATPase subunit D [K02149]
  ATP6V1E1 (106542420): V-type proton ATPase subunit E 1 [K02150]
  ATP6V1G1 (106537855): V-type proton ATPase subunit G 1 [K02152]
  ATP6V1G2 (106544272): V-type proton ATPase subunit G 2 [K02152]
  ATP6V1G3 (106553061): V-type H+-transporting ATPase subunit G [K02152]
  106537848: V-type H+-transporting ATPase subunit e [K02153]
  106550480: V-type H+-transporting ATPase subunit e [K02153]
  TCIRG1 (106538902): V-type proton ATPase 116 kDa subunit a isoform 3 isoform X1 [K02154]
  ATP6V0A1 (106541150): V-type proton ATPase 116 kDa subunit a isoform 1 isoform X1 [K02154]
  ATP6V0A4 (106542779): V-type proton ATPase 116 kDa subunit a isoform 4 [K02154]
  ATP6V0C (106544825): V-type proton ATPase 16 kDa proteolipid subunit [K02155]
  COX11 (106557060): cytochrome c oxidase assembly protein COX11, mitochondrial [K02258]
  COX17 (106549754): cytochrome c oxidase copper chaperone [K02260]
  COX5A (106549491): cytochrome c oxidase subunit 5a [K02264]
  COX6A2 (106545323): cytochrome c oxidase subunit 6a [K02266]
  COX6A1 (106553024): cytochrome c oxidase subunit 6a [K02266]
  COX6B1 (106547571): cytochrome c oxidase subunit 6b [K02267]
  COX6C (106544546): cytochrome c oxidase subunit 6c [K02268]
  COX7A2L (106541015): cytochrome c oxidase subunit 7a [K02270]
  COX7A2 (106554272): cytochrome c oxidase subunit 7a [K02270]
  COX7B (106550195): cytochrome c oxidase subunit 7b [K02271]
  COX7C (106540240): cytochrome c oxidase subunit 7c [K02272]
  GNPDA2 (106555639): glucosamine-6-phosphate isomerase 2 [K02564; EC 3.5.99.6]
  GNPDA1 (106555858): glucosamine-6-phosphate isomerase 1 [K02564; EC 3.5.99.6]
  NDST2 (106544288): heparan sulfate N-deacetylase/N-sulfotransferase NDST2 [K02577; EC 3.5.1.-, 2.8.2.8]
  106554474: heparan sulfate N-deacetylase/N-sulfotransferase NDST3 [K02578; EC 3.5.1.-, 2.8.2.8]
  SLC33A1 (106538524): MFS transporter, PAT family, solute carrier family 33 (acetyl-CoA transportor), member 1 [K03372; EC 2.3.1.-]
  ATP6V0B (106555298): V-type proton ATPase 21 kDa proteolipid subunit [K03661]
  106547897: V-type H+-transporting ATPase S1 subunit [K03662]
  106548981: V-type H+-transporting ATPase S1 subunit [K03662]
  ST3GAL6 (106554512): N-acetyllactosaminide alpha-2,3-sialyltransferase (sialyltransferase 10) [K03792; EC 2.4.3.6]
  NDUFS4 (106546331): NADH dehydrogenase [ubiquinone] iron-sulfur protein 4, mitochondrial [K03937]
  NDUFS5 (106555401): NADH dehydrogenase [ubiquinone] iron-sulfur protein 5 isoform X1 [K03938]
  NDUFS6 (106544794): NADH dehydrogenase [ubiquinone] iron-sulfur protein 6, mitochondrial [K03939]
  NDUFV3 (106546955): NADH dehydrogenase [ubiquinone] flavoprotein 3, mitochondrial isoform X1 [K03944]
  NDUFA2 (106549148): NADH dehydrogenase [ubiquinone] 1 alpha subcomplex subunit 2 [K03946]
  NDUFA3 (106549078): NADH dehydrogenase [ubiquinone] 1 alpha subcomplex subunit 3 [K03947]
  COXFA4L2 (106545238): NADH dehydrogenase (ubiquinone) 1 alpha subcomplex subunit 4 [K03948]
  COXFA4 (106555723): cytochrome c oxidase subunit NDUFA4 [K03948]
  NDUFA5 (106553410): NADH dehydrogenase [ubiquinone] 1 alpha subcomplex subunit 5 [K03949]
  NDUFA6 (106537792): NADH dehydrogenase [ubiquinone] 1 alpha subcomplex subunit 6 [K03950]
  NDUFA9 (106551967): NADH dehydrogenase [ubiquinone] 1 alpha subcomplex subunit 9, mitochondrial [K03953]
  NDUFA10 (106542630): NADH dehydrogenase [ubiquinone] 1 alpha subcomplex subunit 10, mitochondrial [K03954]
  NDUFAB1 (106541955): acyl carrier protein, mitochondrial [K03955]
  NDUFA11 (106546173): NADH dehydrogenase [ubiquinone] 1 alpha subcomplex subunit 11 [K03956]
  NDUFB2 (106550526): NADH dehydrogenase [ubiquinone] 1 beta subcomplex subunit 2, mitochondrial [K03958]
  NDUFB3 (106541724): NADH dehydrogenase [ubiquinone] 1 beta subcomplex subunit 3 [K03959]
  NDUFB4 (106554361): NADH dehydrogenase [ubiquinone] 1 beta subcomplex subunit 4 [K03960]
  NDUFB6 (106547546): NADH dehydrogenase [ubiquinone] 1 beta subcomplex subunit 6 [K03962]
  106543115: NADH dehydrogenase (ubiquinone) 1 beta subcomplex subunit 7 [K03963]
  NDUFB7 (106549058): NADH dehydrogenase (ubiquinone) 1 beta subcomplex subunit 7 [K03963]
  NDUFB8 (106551041): NADH dehydrogenase [ubiquinone] 1 beta subcomplex subunit 8, mitochondrial [K03964]
  NDUFB9 (106545426): NADH dehydrogenase [ubiquinone] 1 beta subcomplex subunit 9 [K03965]
  NDUFB10 (106552370): NADH dehydrogenase [ubiquinone] 1 beta subcomplex subunit 10 [K03966]
  NDUFC1 (106552389): NADH dehydrogenase [ubiquinone] 1 subunit C1, mitochondrial [K03967]
  106550238: GPI-anchor transamidase subunit GAA1 [K05289]
  GPAA1 (106550242): GPI-anchor transamidase subunit GAA1 [K05289]
  PIGK (106551070): GPI-anchor transamidase subunit K [K05290]
  PIGT (106539715): GPI-anchor transamidase subunit T [K05292]
  PIGU (106538621): GPI-anchor transamidase subunit U [K05293]
  CYCS (106539539): cytochrome c [K08738]
  B4GALNT3 (106548488): beta-1,4-N-acetylgalactosaminyltransferase 3 [K09656; EC 2.4.1.244]
  B4GALNT4 (106552382): beta-1,4-N-acetylgalactosaminyltransferase 4 [K09657; EC 2.4.1.244]
  CHST8 (106555236): carbohydrate 4-sulfotransferase 8 [K09672; EC 2.8.2.-]
  CHST10 (106549795): carbohydrate 3-sulfotransferase 10 [K09674; EC 2.8.2.-]
  B3GAT2 (106544019): galactosylgalactosylxylosylprotein 3-beta-glucuronosyltransferase 2 [K10157; EC 2.4.1.135]
  NDUFB11 (106543567): NADH dehydrogenase [ubiquinone] 1 beta subcomplex subunit 11, mitochondrial [K11351]
  NDUFA12 (106543194): NADH dehydrogenase [ubiquinone] 1 alpha subcomplex subunit 12 [K11352]
  NDUFA13 (106557258): NADH dehydrogenase [ubiquinone] 1 alpha subcomplex subunit 13 [K11353]
  PDHX (106556939): dihydrolipoamide dehydrogenase-binding protein of pyruvate dehydrogenase complex [K13997]
  PFKFB1 (106552706): 6-phosphofructo-2-kinase / fructose-2,6-biphosphatase 1 [K19028; EC 2.7.1.105, 3.1.3.46]
  PFKFB2 (106540489): 6-phosphofructo-2-kinase / fructose-2,6-biphosphatase 2 [K19029; EC 2.7.1.105, 3.1.3.46]
  PFKFB4 (106550043): 6-phosphofructo-2-kinase / fructose-2,6-biphosphatase 4 [K19030; EC 2.7.1.105, 3.1.3.46]

The pathway described above: Metabolic pathways - Thamnophis sirtalis (common garter snake)
KEGG pathway tsr01100

Modules complete in this genome:
  Steroid hormone biosynthesis, cholesterol => pregnenolone => progesterone (M00107)
  Serine biosynthesis, glycerate-3P => serine (M00020)
  Thyroid hormone biosynthesis, tyrosine => triiodothyronine/thyroxine (M00043)
  Urea cycle (M00029)
  Ascorbate biosynthesis, animals, glucose-1P => ascorbate (M00129)
  Pyrimidine degradation, uracil => beta-alanine, thymine => 3-aminoisobutanoate (M00046)
  Adenine ribonucleotide biosynthesis, IMP => ADP,ATP (M00049)
  Guanine ribonucleotide biosynthesis, IMP => GDP,GTP (M00050)
  Pyrimidine ribonucleotide biosynthesis, UMP => UDP/UTP,CDP/CTP (M00052)
  Inositol phosphate metabolism, PI=> PIP2 => Ins(1,4,5)P3 => Ins(1,3,4,5)P4 (M00130)
  Inositol phosphate metabolism, Ins(1,3,4,5)P4 => Ins(1,3,4)P3 => myo-inositol (M00131)
  Inositol phosphate metabolism, Ins(1,3,4)P3 => phytate (M00132)
  Polyamine biosynthesis, arginine => ornithine => putrescine (M00134)
  Deoxyribonucleotide biosynthesis, ADP/GDP/CDP/UDP => dATP/dGTP/dCTP/dUTP (M00053)
  beta-Oxidation, acyl-CoA synthesis (M00086)
  GABA biosynthesis, eukaryotes, putrescine => GABA (M00135)
  GPI-anchor biosynthesis, core oligosaccharide (M00065)
  Lactosylceramide biosynthesis (M00066)
  C1-unit interconversion, eukaryotes (M00141)
  Glycosaminoglycan biosynthesis, chondroitin sulfate backbone (M00058)
  Glycosaminoglycan biosynthesis, heparan sulfate backbone (M00059)
  Melatonin biosynthesis, animals, tryptophan => serotonin => melatonin (M00037)
  Tryptophan metabolism, tryptophan => kynurenine => 2-aminomuconate (M00038)
  Catecholamine biosynthesis, tyrosine => dopamine => noradrenaline => adrenaline (M00042)
  Tyrosine degradation, tyrosine => homogentisate (M00044)
  Creatine pathway (M00047)
  NADH dehydrogenase (ubiquinone) Fe-S protein/flavoprotein complex, mitochondria (M00143)
  Citrate cycle, first carbon oxidation, oxaloacetate => 2-oxoglutarate (M00010)
  Glycolysis, core module involving three-carbon compounds (M00002)
  Gluconeogenesis, oxaloacetate => fructose-6P (M00003)
  Pentose phosphate pathway (Pentose phosphate cycle) (M00004)
  PRPP biosynthesis, ribose-5P => PRPP (M00005)
  Pentose phosphate pathway, oxidative phase, glucose-6P => ribulose-5P (M00006)
  Glycolysis (Embden-Meyerhof pathway), glucose => pyruvate (M00001)
  Glutathione biosynthesis, glutamate => glutathione (M00118)
  Fatty acid elongation in endoplasmic reticulum (M00415)
  Pentose phosphate pathway, non-oxidative phase, fructose-6P => ribose-5P (M00007)
  Cholecalciferol biosynthesis (M00103)
  Glucuronate pathway (uronate pathway) (M00014)
  Proline biosynthesis, glutamate => proline (M00015)
  C5 isoprenoid biosynthesis, mevalonate pathway (M00095)
  Acylglycerol degradation (M00098)
  Sphingosine degradation (M00100)
  Propanoyl-CoA metabolism, propanoyl-CoA => succinyl-CoA (M00741)
  UDP-Glc biosynthesis, Glc => UDP-Glc (M00549)
  Betaine biosynthesis, choline => betaine (M00555)
  Glycine cleavage system (M00621)
  UDP-Gal biosynthesis, Gal => UDP-Gal (M00554)
  Sulfoglycolipids biosynthesis, ceramide/1-alkyl-2-acylglycerol => sulfatide/seminolipid (M00067)
  Glycosphingolipid biosynthesis, ganglio series, LacCer => GT3 (M00069)
  Glycosphingolipid biosynthesis, lacto-series, LacCer => Lc4Cer (M00070)
  Glycosphingolipid biosynthesis, neolacto-series, LacCer => nLc4Cer (M00071)
  N-glycan precursor trimming (M00073)
  N-glycan biosynthesis, complex type (M00075)
  Dermatan sulfate degradation (M00076)
  Chondroitin sulfate degradation (M00077)
  Heparan sulfate degradation (M00078)
  Keratan sulfate degradation (M00079)
  Fatty acid biosynthesis, elongation (M00083)
  Pyruvate oxidation, pyruvate => acetyl-CoA (M00307)
  Fatty acid elongation in mitochondria (M00085)
  beta-Oxidation (M00087)
  Phosphatidylcholine (PC) biosynthesis, choline => PC (M00090)
  Phosphatidylethanolamine (PE) biosynthesis, ethanolamine => PE (M00092)
  beta-Oxidation, peroxisome, VLCFA (M00861)
  Tetrahydrobiopterin biosynthesis, GTP => BH4 (M00842)
  Arginine biosynthesis, ornithine => arginine (M00844)
  Glycogen degradation, glycogen => glucose-6P (M00855)
  Glycogen biosynthesis, glucose-1P => glycogen/starch (M00854)
  UDP-GlcNAc biosynthesis, eukaryotes, Fru-6P => UDP-GlcNAc (M00892)
  O-glycan biosynthesis, mannose type (core M3) (M00872)
  beta-Oxidation, peroxisome, tri/dihydroxycholestanoyl-CoA => choloyl/chenodeoxycholoyl-CoA (M00862)
  Proline degradation, proline => glutamate (M00970)
  Proline metabolism (M00972)
  Guanine ribonucleotide degradation, GMP => Urate (M00959)
  CMP-Neu5Ac/Neu5Gc biosynthesis, animals, UDP-GlcNAc => CMP-Neu5Ac => CMP-Neu5Gc (M00955)
  Betaine metabolism, animals, betaine => glycine (M00974)
  Adenine ribonucleotide degradation, AMP => Urate (M00958)
  C19-Steroid hormone biosynthesis (androgen backdoor pathway), pregnenolone => androsterone => dihydrotestosterone (M00977)
  GPI-anchor remodeling (M00983)
  UDP-GlcNAc biosynthesis, GlcNAc => UDP-GlcNAc (M01003)
  GDP-Man biosynthesis, Man => GDP-Man (M01015)
  GDP-L-Fuc biosynthesis, L-Fuc => GDP-L-Fuc (M01001)
  GDP-Man biosynthesis, Fru-6P => GDP-Man (M01000)
  C19-Steroid hormone biosynthesis, pregnenolone => testosterone => dihydrotestosterone (M00976)

Related pathways:
  Glycolysis / Gluconeogenesis; Citrate cycle (TCA cycle); Pentose phosphate pathway; Pentose and glucuronate interconversions; Fructose and mannose metabolism; Galactose metabolism; Ascorbate and aldarate metabolism; Fatty acid biosynthesis; Fatty acid elongation; Fatty acid degradation; Steroid biosynthesis; Primary bile acid biosynthesis; Ubiquinone and other terpenoid-quinone biosynthesis; Steroid hormone biosynthesis; Oxidative phosphorylation; Arginine biosynthesis; Purine metabolism; Caffeine metabolism; Pyrimidine metabolism; Alanine, aspartate and glutamate metabolism; Glycine, serine and threonine metabolism; Cysteine and methionine metabolism; Valine, leucine and isoleucine degradation; Valine, leucine and isoleucine biosynthesis; Lysine degradation; Arginine and proline metabolism; Histidine metabolism; Tyrosine metabolism; Phenylalanine metabolism; Tryptophan metabolism; Phenylalanine, tyrosine and tryptophan biosynthesis; beta-Alanine metabolism; Taurine and hypotaurine metabolism; Phosphonate and phosphinate metabolism; Selenocompound metabolism; D-Amino acid metabolism; Glutathione metabolism; Starch and sucrose metabolism; N-Glycan biosynthesis; Other glycan degradation; Mucin type O-glycan biosynthesis; Various types of N-glycan biosynthesis; Other types of O-glycan biosynthesis; Mannose type O-glycan biosynthesis; Amino sugar and nucleotide sugar metabolism; Neomycin, kanamycin and gentamicin biosynthesis; Glycosaminoglycan degradation; Glycosaminoglycan biosynthesis - chondroitin sulfate / dermatan sulfate; Glycosaminoglycan biosynthesis - keratan sulfate; Glycosaminoglycan biosynthesis - heparan sulfate / heparin; Glycerolipid metabolism; Inositol phosphate metabolism; Glycosylphosphatidylinositol (GPI)-anchor biosynthesis; Glycerophospholipid metabolism; Ether lipid metabolism; Arachidonic acid metabolism; Linoleic acid metabolism; alpha-Linolenic acid metabolism; Sphingolipid metabolism; Glycosphingolipid biosynthesis - lacto and neolacto series; Glycosphingolipid biosynthesis - globo and isoglobo series; Glycosphingolipid biosynthesis - ganglio series; Pyruvate metabolism; Glyoxylate and dicarboxylate metabolism; Propanoate metabolism; Butanoate metabolism; One carbon pool by folate; Thiamine metabolism; Riboflavin metabolism; Vitamin B6 metabolism; Nicotinate and nicotinamide metabolism; Pantothenate and CoA biosynthesis; Biotin metabolism; Lipoic acid metabolism; Folate biosynthesis; Retinol metabolism; Porphyrin metabolism; Terpenoid backbone biosynthesis; Nitrogen metabolism; Sulfur metabolism; Metabolism of xenobiotics by cytochrome P450; Drug metabolism - cytochrome P450; Drug metabolism - other enzymes; Biosynthesis of unsaturated fatty acids
